One subsystem of Path2Models BMID000000141902, a genome-scale metabolic model of Methanococcus aeolicus (strain Nankai-3 / ATCC BAA-1280): 2 reactions and 2 genes.
The model assigns no subsystems; reactions are grouped by the KEGG pathway of their KEGG reaction, so a group may be only a fragment of its pathway. Arrows are two-way because the pipeline did not curate directions.

1. S-adenosylmethioninamine:spermidine 3-aminopropyltransferase, EC 2.5.1.16, 2.5.1.22
   H(+) + 5'-S-methyl-5'-thioadenosine + spermine(4+) <-> spermidine(3+) + S-adenosylmethioninaminium  (intracellular)
   Genes: speE

2. 5,6-Dihydrouracil amidohydrolase, EC 3.5.2.2
   H2O + 5,6-dihydrouracil <-> H(+) + N-carbamoyl-beta-alaninate  (intracellular)
   Genes: MetaCyc_GHVZ_626_MONOMER

Subsystem: beta-Alanine metabolism